AGORA2 Pseudomonas fluorescens R124: Pyrimidine synthesis
Organism: Pseudomonas fluorescens R124
9 reactions and 19 genes.
Reactions are grouped by the subsystem they have in other AGORA2 strains.

reaction | equation | compartment | EC | gene rule | PMID
Carbamoyl-Phosphate Synthase (Glutamine-Hydrolysing) | 2 ATP + L-glutamine + Water + Bicarbonate -> 2 ADP + Carbamoyl phosphate + L-glutamate + 2 proton + hydrogenphosphate | cytoplasm | 6.3.5.5 | 743713.3.751_4.peg or 743713.3.752_1.peg | -
aspartate carbamoyltransferase | L-aspartate + Carbamoyl phosphate -> N-Carbamoyl-L-aspartate + proton + hydrogenphosphate | cytoplasm | 2.1.3.2 | 743713.3.5103_5.peg | -
Dihydroorotase | (S)-dihydroorotate + Water <-> N-Carbamoyl-L-aspartate + proton | cytoplasm | 3.5.2.3 | 743713.3.4285_6.peg or 743713.3.5104_6.peg or 743713.3.5457_6.peg | -
CTP Synthase (Glutamine) | ATP + L-glutamine + Water + UTP -> ADP + CTP + L-glutamate + 2 proton + hydrogenphosphate | cytoplasm | 6.3.4.2 | 743713.3.1112_19.peg or 743713.3.4074_19.peg | -
dihydoorotic acid dehydrogenase (quinone8) | (S)-dihydroorotate + Ubiquinone-8 -> Orotate + Ubiquinol-8 | cytoplasm | 1.3.5.2 | 743713.3.1794_7.peg | -
Orotidine-5-phosphate pyrophosphate phosphoribosyltransferase | Orotate + 5-Phospho-alpha-D-ribose 1-diphosphate -> Orotidine 5-phosphate + Diphosphate | cytoplasm | 2.4.2.10 | 743713.3.5335_13.peg | -
Orotidine-5-Phosphate Decarboxylase | proton + Orotidine 5-phosphate -> Carbon dioxide + UMP | cytoplasm | 4.1.1.23 | 743713.3.3956_14.peg | -
dihydroorotic acid (menaquinone-8) | (S)-dihydroorotate + Menaquinone 8 -> Menaquinol 8 + Orotate | cytoplasm | 1.3.5.2 | 743713.3.1794_7.peg | -
yUMP synthetase | alpha-D-Ribose 5-phosphate + uracil <-> Water + Pseudouridine 5-phosphate | cytoplasm | 4.2.1.70 | (I1A_RS03860 and I1A_RS05900) or (I1A_RS23915 and I1A_RS19855 and I1A_RS08455 and I1A_RS06605 and I1A_RS07395 and I1A_RS23380) | -